Methionine and cysteine metabolism in Collinsella stercoris DSM 13279
Subsystem of AGORA 1.03 Collinsella stercoris DSM 13279, a genome-scale metabolic model of Collinsella stercoris DSM 13279. It holds 12 reactions and 10 genes.

- S-Adenosyl-L-homocysteine + Water ⇌ Adenine + S-Ribosyl-L-homocysteine in the cytosol. S-adenosylhomocysteine nucleosidase reversible (EC 3.2.2.9), encoded by 445975.6.peg.41.
- S-Ribosyl-L-homocysteine → 4,5-dihydroxy-2,3-pentanedione + L-homocysteine in the cytosol. S-ribosylhomocysteine cleavage enzyme (EC 4.4.1.21), encoded by 445975.6.peg.54.
- O-Acetyl-L-homoserine + Reduced thioredoxin + thiosulfate(2-) ⇌ acetate + proton + L-homocysteine + Sulfite + Oxidized thioredoxin in the cytosol. O-Acetyl-L-homoserine acetate-lyase, encoded by 445975.6.peg.1123 or 445975.6.peg.1341.
- O-Acetyl-L-serine + Reduced thioredoxin + thiosulfate(2-) ⇌ acetate + L-cysteine + proton + Sulfite + Oxidized thioredoxin in the cytosol. cysteine synthase (Thiosulfate), encoded by 445975.6.peg.1751.
- 5-Methyltetrahydrofolate + L-homocysteine → proton + L-methionine + 5,6,7,8-Tetrahydrofolate in the cytosol. Methionine Synthase (EC 2.1.1.13), encoded by 445975.6.peg.756.
- ATP + Water + L-methionine → S-Adenosyl-L-methionine + hydrogenphosphate + Diphosphate in the cytosol. Methionine Adenosyltransferase (EC 2.5.1.6), encoded by 445975.6.peg.1115.
- O-Acetyl-L-homoserine + Hydrogen sulfide → acetate + proton + L-homocysteine in the cytosol. O-acetylhomoserine (thiol)-lyase (EC 2.5.1.49), encoded by 445975.6.peg.1123 or 445975.6.peg.1341.
- L-homoserine + Succinyl-CoA → Coenzyme A + O-Succinyl-L-homoserine in the cytosol. homoserine O-succinyltransferase (EC 2.3.1.46), encoded by 445975.6.peg.8.
- Hydrogen sulfide + O-Succinyl-L-homoserine → proton + L-homocysteine + Succinate in the cytosol. O-succinylhomoserine lyase (H2S), irreversible (EC 2.5.1.-, 2.5.1.48), encoded by 445975.6.peg.1123 or 445975.6.peg.1341.
- Acetyl-CoA + L-serine → O-Acetyl-L-serine + Coenzyme A in the cytosol. Serine acetyltransferase (EC 2.3.1.30), encoded by 445975.6.peg.673.
- O-Acetyl-L-serine + Hydrogen sulfide → acetate + L-cysteine + proton in the cytosol. cysteine synthase (EC 2.5.1.47, 2.5.1.65), encoded by 445975.6.peg.1751.
- L-serine → Ammonium + pyruvate in the cytosol. L-Serine Ammonia-Lyase Ec:4.3.1.17, encoded by 445975.6.peg.1142.

Genes: 445975.6.peg.41, 445975.6.peg.1123, 445975.6.peg.1341, 445975.6.peg.1751, 445975.6.peg.8, 445975.6.peg.1115, 445975.6.peg.756, 445975.6.peg.54, 445975.6.peg.673, 445975.6.peg.1142